Gut microbiome atlas model msp_0698: Reactions with no subsystem (part 1 of 3)
Organism: Faecalitalea cylindroides (metagenomic species pangenome msp_0698)
452 reactions.

1. Triphosphate phosphohydrolase (rxn00106), EC 3.6.1.25, 3.6.1.1
   Phosphate + PPi -> H2O + Triphosphate  (cytosol)

2. ATP:polyphosphate phosphotransferase (rxn00104), EC 2.7.4.1
   ADP + H+ + Triphosphate -> ATP + PPi  (cytosol)

3. adenylate kinase (Inorganic triphosphate) (rxn10052), EC 2.7.4.3
   AMP + H+ + Triphosphate <-> ADP + PPi  (cytosol)

4. Adenosine 3',5'-bisphosphate 3'(2')-phosphohydrolase (rxn00137), EC 3.1.3.7
   H2O + Adenosine 3-5-bisphosphate -> Phosphate + AMP + H+  (cytosol)

5. S-Adenosyl-L-homocysteine aminohydrolase (rxn00142), EC 3.5.4.28
   NH3 + S-Inosyl-L-homocysteine -> H2O + S-Adenosyl-homocysteine + H+  (cytosol)

6. S-Adenosyl-L-methionine:uroporphyrin-III C-methyltransferase (rxn02776), EC 2.1.1.107
   2 S-Adenosyl-L-methionine + 2 H+ + Uroporphyrin III <-> 2 S-Adenosyl-homocysteine + Sirohydrochlorin  (cytosol)

7. uroporphyrinogen methyltransferase (rxn09557), EC 2.1.1.107
   2 S-Adenosyl-L-methionine + UroporphyrinogenIII <-> 2 S-Adenosyl-homocysteine + 4 H+ + Sirohydrochlorin  (cytosol)

8. sirohydrochlorin ferrochelatase (rxn12221)
   Fe2+ + Sirohydrochlorin <-> 2 H+ + Siroheme  (cytosol)

9. Biomass_Bacteria
   54.613 H2O + 59.98 ATP + 0.001787 NAD + 4.5e-05 NADH + 0.000335 NADPH + 0.000112 NADP + 0.000168 CoA + 0.01128 NH3 + 0.000223 FAD + 0.000223 Pyridoxal phosphate + 0.000223 S-Adenosyl-L-methionine + 0.000279 Acetyl-CoA + 0.2557 L-Glutamate + 0.000223 Heme + 0.003008 Mn2+ + 0.5953 Glycine + 0.003008 Zn2+ + 0.4991 L-Alanine + 0.2091 GTP + 0.3334 L-Lysine + 0.2342 L-Aspartate + 0.000223 GSH + 0.00376 Sulfate + 0.2874 L-Arginine + 0.1298 CTP + 0.2557 L-Glutamine + 0.2097 L-Serine + 0.000223 TPP + 0.003008 Cu2+ + 0.1493 L-Methionine + 0.1401 UTP + 0.004512 Ca2+ + 0.05523 L-Tryptophan + 0.18 L-Phenylalanine + 0.134 L-Tyrosine + 3.1e-05 Malonyl-CoA + 9.8e-05 Succinyl-CoA + 0.08899 L-Cysteine + 0.000223 Tetrahydrofolate + 0.004512 Cl- + 0.4378 L-Leucine + 0.02481 dATP + 0.03327 Putrescine + 0.0921 L-Histidine + 0.000223 5-10-Methylenetetrahydrofolate + 0.2148 L-Proline + 0.2342 L-Asparagine + 0.003008 Co2+ + 0.4119 L-Valine + 0.2465 L-Threonine + 0.000223 10-Formyltetrahydrofolate + 0.000223 Chorismate + 0.000223 Riboflavin + 0.02561 dGTP + 0.007519 Mg + 0.006744 Spermidine + 0.2823 L-Isoleucine + 0.000223 5-Methyltetrahydrofolate + 0.02561 dCTP + 0.02481 TTP + 0.000223 Siroheme + 5.5e-05 Bactoprenyl diphosphate + 0.006767 Fe2+ + 0.006767 fe3 + 0.001345 two linked disacharide tripeptide murein units (uncrosslinked, middle of chain) + 0.000605 two disacharide linked murein units, tripeptide crosslinked tetrapeptide (A2pm->D-ala) (middle of chain) + 0.005381 two linked disacharide tetrapeptide murein units (uncrosslinked, middle of chain) + 0.005448 two disacharide linked murein units, tetrapeptide corsslinked tetrapeptide (A2pm->D-ala) (middle of chain) + 0.000673 three disacharide linked murein units (tetrapeptide crosslinked tetrapeptide (A2pm->D-ala) & tetrapeptide corsslinked tetrapeptide (A2pm->D-ala)) (middle of chain) -> 59.81 ADP + 58.8062 Phosphate + 0.7498 PPi + 59.81 H+ + Biomass  (cytosol)

10. D-Mannose-6-phosphate ketol-isomerase (rxn00559), EC 5.3.1.8
   D-mannose-6-phosphate <-> D-fructose-6-phosphate  (cytosol)

11. Pyrophosphate:D-fructose-6-phosphate 1-phosphotransferase (rxn00551), EC 2.7.1.90
   PPi + D-fructose-6-phosphate -> Phosphate + H+ + D-fructose-1,6-bisphosphate  (cytosol)

12. CTP:D-fructose-6-phosphate 1-phosphotransferase (rxn00554), EC 2.7.1.11
   CTP + D-fructose-6-phosphate -> CDP + D-fructose-1,6-bisphosphate  (cytosol)

13. CTP:pyruvate O2-phosphotransferase (rxn00411), EC 2.7.1.40
   Phosphoenolpyruvate + CDP -> Pyruvate + CTP  (cytosol)

14. Cystathionine L-homocysteine-lyase (deaminating) (rxn00950), EC 4.4.1.8
   H2O + Cystathionine <-> NH3 + Pyruvate + Homocysteine  (cytosol)

15. L-2,4-Diaminobutanoate:pyruvate aminotransferase (rxn01645), EC 2.6.1.46
   Pyruvate + L-2,4-Diaminobutyrate <-> L-Alanine + L-Aspartate4-semialdehyde  (cytosol)

16. N-Acetylmuramoyl-Ala amidohydrolase (rxn02875), EC 3.5.1.28
   H2O + N-Acetylmuramoyl-Ala <-> L-Alanine + N-Acetyl-D-muramoate  (cytosol)

17. N-Acetylmuramoyl-Ala amidohydrolase (rxn14346), EC 3.5.1.28
   H2O + N-Acetylmuramoyl-Ala <-> L-Alanine + N-Acetylmuramate  (cytosol)

18. 2-Acetolactate pyruvate-lyase (carboxylating) (rxn02185), EC 2.2.1.6
   TPP + ALCTT <-> Pyruvate + 2-Hydroxyethyl-ThPP  (cytosol)

19. (2S)-2-{[1-(R)-carboxyethyl]amino}pentanoate dehydrogenase (NAD+, (rxn02650), EC 1.5.1.28
   NADH + Pyruvate + H+ + L-Norvaline -> H2O + NAD + (2S)-2-{[1-(R)-Carboxyethyl]amino}pentanoate  (cytosol)

20. rxn05938, EC 1.2.7.1
   CoA + Pyruvate + Oxidizedferredoxin -> CO2 + Acetyl-CoA + H+ + Reducedferredoxin  (cytosol)

21. Acetyl-CoA:maltose O-acetyltransferase (rxn01133), EC 2.3.1.79
   Acetyl-CoA + Maltose -> CoA + Acetyl-maltose  (cytosol)

22. Acetyl-CoA:chloramphenicol O3-acetyltransferase (rxn02199), EC 2.3.1.28
   Acetyl-CoA + Chloramphenicol -> CoA + Chloramphenicol 3-acetate  (cytosol)

23. Acyl-CoA:beta-D-galactoside 6-acetyltransferase (rxn06190), EC 2.3.1.18
   Acetyl-CoA + beta-D-Galactoside -> CoA + 6-Acetyl-beta-D-galactoside  (cytosol)

24. Acetyl-CoA:2-deoxystreptamine-antibiotic N3'-acetyltransferase (rxn06660), EC 2.3.1.81
   Acetyl-CoA + 2-Deoxystreptamine antibiotic -> CoA + N3'-Acetyl-2-deoxystreptamine antibiotic  (cytosol)

25. Acetyl-CoA:carbon-dioxide ligase (ADP-forming) (rxn06673), EC 6.4.1.2
   Acetyl-CoA + Carboxybiotin-carboxyl-carrier protein -> Malonyl-CoA + Holo-[carboxylase]  (cytosol)

26. biotin-carboxyl-carrier-protein:carbon-dioxide ligase (ADP-forming) (rxn06672), EC 6.3.4.14
   ATP + H2CO3 + Holo-[carboxylase] <-> ADP + Phosphate + H+ + Carboxybiotin-carboxyl-carrier protein  (cytosol)

27. D-glucose O-acetyltransferase (rxn08607), EC 2.3.1.79
   Acetyl-CoA + D-Glucose -> CoA + 6-Acetyl-D-glucose  (cytosol)

28. Acetyl-CoA:histone acetyltransferase (rxn11984), EC 2.3.1.48
   Acetyl-CoA + Histone-L-lysine -> CoA + Acetylhistone  (cytosol)

29. Enoyl-CoA hydratase/aldolase (rxn12676)
   H2O + 4-Coumaroyl-CoA <-> Acetyl-CoA + p-Hydroxybenzaldehyde  (cytosol)

30. 4-hydroxybenzoyl-CoA formation (rxn13207)
   H2O + NAD + CoA + 4-Coumaroyl-CoA <-> NADH + Acetyl-CoA + H+ + 4-hydroxybenoyl-CoA  (cytosol)

31. acetyl-CoA:phosphinothricin N-acetyltransferase (rxn14279), EC 2.3.1.183
   Acetyl-CoA + Phosphinothricin <-> CoA + N-Acetylphinothricin  (cytosol)

32. 4-hydroxybenzoate formation (rxn13208)
   H2O + 4-hydroxybenoyl-CoA <-> CoA + H+ + 4-Hydroxybenzoate  (cytosol)

33. 4-hydroxy-benzyl-alcohol dehydrogenase (rxn12239)
   NAD + 4-Hydroxy-benzylalcohol <-> NADH + H+ + p-Hydroxybenzaldehyde  (cytosol)

34. L-Glutamate:ferredoxin oxidoreductase (transaminating) (rxn05760), EC 1.4.7.1
   2 L-Glutamate + Oxidizedferredoxin <-> 2-Oxoglutarate + L-Glutamine + 2 H+ + Reducedferredoxin  (cytosol)

35. 4-Hydroxy-L-glutamate:2-oxoglutarate aminotransferase (rxn02339), EC 2.6.1.23, 2.6.1.1
   2-Oxoglutarate + 4-Hydroxy-L-glutamate <-> L-Glutamate + 4-Hydroxy-2-oxoglutarate  (cytosol)

36. 10-Formyltetrahydrofolate:L-glutamate ligase (ADP-forming) (rxn01210), EC 6.3.2.12, 6.3.2.17
   ATP + L-Glutamate + 10-Formyltetrahydrofolate -> ADP + Phosphate + H+ + 10-Formyl-THF-L-glutamate  (cytosol)

37. 10-Formyltetrahydrofolyl L-glutamate:L-glutamate gamma-ligase (rxn06882), EC 6.3.2.17
   ATP + L-Glutamate + 10-Formyl-THF-L-glutamate -> ADP + Phosphate + H+ + 10-Formyl-THF-polyglutamate  (cytosol)

38. Aromatic-amino-acid:2-oxoglutarate aminotransferase (rxn02236), EC 2.6.1.57
   L-Glutamate + Aromatic oxo acid -> 2-Oxoglutarate + 3 H+ + Aromatic amino acid  (cytosol)

39. glutamate synthase (F420) (rxn10535)
   2-Oxoglutarate + L-Glutamine + coenzyme ferredoxin 420-2 (reduced) <-> 2 L-Glutamate + coenzyme ferredoxin 420-2 (oxidized)  (cytosol)

40. isopentenyl diphosphate isomerase (type3) (rxn10565)
   NADPH + H+ + Isopentenyldiphosphate + coenzyme ferredoxin 420-2 (oxidized) <-> NADP + DMAPP + coenzyme ferredoxin 420-2 (reduced)  (cytosol)

41. rxn11732, EC 1.1.1.95
   NADH + 2-Oxoglutarate + H+ -> NAD + 2-Hydroxyglutarate  (cytosol)

42. Ferredoxin:NADP+ oxidoreductase (rxn05937), EC 1.18.1.2
   NADP + H+ + Reducedferredoxin <-> NADPH + Oxidizedferredoxin  (cytosol)

43. Reduced ferredoxin:H+ oxidoreductase (rxn05759), EC 1.12.7.2
   2 Oxidizedferredoxin + H2 -> 2 H+ + 2 Reducedferredoxin  (cytosol)

44. 2-oxobutanoate:ferredoxin 2-oxidoreductase (CoA-propionylating) (rxn05940), EC 1.2.7.1, 1.2.7.2
   CoA + 2-Oxobutyrate + Oxidizedferredoxin <-> CO2 + H+ + Propionyl-CoA + Reducedferredoxin  (cytosol)

45. Phosphoenolpyruvate:protein-L-histidine N-pros-phosphotransferase (rxn06200), EC 2.7.3.9
   Pyruvate + H+ + Protein N-pros-phosphohistidine -> Phosphoenolpyruvate + Protein histidine  (cytosol)

46. UTP:pyruvate O2-phosphotransferase (rxn00460), EC 2.7.1.40
   UDP + Phosphoenolpyruvate -> Pyruvate + UTP  (cytosol)

47. PDH2 (rxn10951), EC 1.2.7.1
   CoA + Pyruvate + FMN + H+ -> CO2 + Acetyl-CoA + FMNH2  (cytosol)

48. TMDSf (rxn11007), EC 2.1.1.45
   5-10-Methylenetetrahydrofolate + dUMP + FMNH2 <-> FMN + Tetrahydrofolate + dTMP  (cytosol)

49. 5,6,7,8-Tetrahydrofolate:NAD+ oxidoreductase (rxn00685), EC 1.5.1.3
   NAD + Tetrahydrofolate -> NADH + 3 H+ + Folate  (cytosol)

50. 5,6,7,8-Tetrahydrofolate:NADP+ oxidoreductase (rxn00687), EC 1.5.1.3
   NADP + Tetrahydrofolate -> NADPH + 3 H+ + Folate  (cytosol)

51. Hypothetical enzyme (rxn13147)
   H2O + Pyruvate + Glyceraldehyde3-phosphate -> Phosphate + CO2 + 1-Deoxy-D-xylulose  (cytosol)

52. thiazole synthesis from xylulose (rxn10816)
   L-Tyrosine + L-Cysteine + 1-Deoxy-D-xylulose -> H2O + CO2 + NH3 + Pyruvate + 2 H+ + 4-Methyl-5--2-hydroxyethyl-thiazole + 4-Hydroxy-benzylalcohol  (cytosol)

53. rxn90004, EC 2.7.1.40
   Pyruvate + dCTP <-> Phosphoenolpyruvate + dCDP  (cytosol)

54. ITP:pyruvate O2-phosphotransferase (rxn00517), EC 2.7.1.40
   Phosphoenolpyruvate + IDP -> Pyruvate + ITP  (cytosol)

55. rxn90005, EC 2.7.1.40
   Pyruvate + TTP <-> Phosphoenolpyruvate + dTDP  (cytosol)

56. ITP:D-fructose-6-phosphate 1-phosphotransferase (rxn00557), EC 2.7.1.11
   ITP + D-fructose-6-phosphate -> IDP + D-fructose-1,6-bisphosphate  (cytosol)

57. adentylate kinase (ITP) (rxn08067), EC 2.7.4.3
   AMP + ITP <-> ADP + IDP  (cytosol)

58. ITP:Sedoheptulose 7-phosphate 1-phosphotransferase (rxn01348), EC 2.7.1.11
   ITP + Sedoheptulose7-phosphate -> IDP + Sedoheptulose 1,7-bisphosphate  (cytosol)

59. UTP:D-fructose-6-phosphate 1-phosphotransferase (rxn00556), EC 2.7.1.11
   UTP + D-fructose-6-phosphate -> UDP + D-fructose-1,6-bisphosphate  (cytosol)

60. UTP:Sedoheptulose 7-phosphate 1-phosphotransferase (rxn01347), EC 2.7.1.11
   UTP + Sedoheptulose7-phosphate -> UDP + Sedoheptulose 1,7-bisphosphate  (cytosol)

61. UDP-N-acetylglucosamine diphosphorylase (rxn09486), EC 2.7.7.23
   UTP + N-Acetyl-D-glucosamine1-phosphate <-> PPi + UDP-N-acetyl-D-galactosamine  (cytosol)

62. (S)-2-Aceto-2-hydroxybutanoate pyruvate-lyase (carboxylating) (rxn03194), EC 2.2.1.6
   2-Oxobutyrate + 2-Hydroxyethyl-ThPP -> TPP + 2-Aceto-2-hydroxybutanoate  (cytosol)

63. D-xylulose-5-phosphate:thiamin diphosphate (rxn04676), EC 2.2.1.1, 2.2.1.3
   TPP + D-Xylulose5-phosphate <-> Glyceraldehyde3-phosphate + 2-(1,2-Dihydroxyethyl)-TPP  (cytosol)

64. D-Sedoheptulose-7-phosphate:thiamin diphosphate (rxn04678), EC 2.2.1.1
   TPP + Sedoheptulose7-phosphate <-> ribose-5-phosphate + 2-(1,2-Dihydroxyethyl)-TPP  (cytosol)

65. CTP:Sedoheptulose 7-phosphate 1-phosphotransferase (rxn01346), EC 2.7.1.11
   CTP + Sedoheptulose7-phosphate -> CDP + Sedoheptulose 1,7-bisphosphate  (cytosol)

66. CDP-diacylglycerol synthetase (n-C12:0) (rxn08306), EC 2.7.7.41
   CTP + 1,2-didodecanoyl-sn-glycerol 3-phosphate <-> PPi + CDP-1,2-didodecanoylglycerol  (cytosol)

67. Phosphatidylglycerol synthase (n-C12:0) (rxn09108), EC 2.7.8.5
   Glycerol-3-phosphate + CDP-1,2-didodecanoylglycerol <-> CMP + Phosphatidylglycerophosphate didodecanoyl  (cytosol)

68. CDP-diacylglycerol synthetase (n-C14:0) (rxn08307), EC 2.7.7.41
   CTP + 1,2-ditetradecanoyl-sn-glycerol 3-phosphate <-> PPi + CDP-1,2-ditetradecanoylglycerol  (cytosol)

69. Phosphatidylglycerol synthase (n-C14:0) (rxn09109), EC 2.7.8.5
   Glycerol-3-phosphate + CDP-1,2-ditetradecanoylglycerol <-> CMP + Phosphatidylglycerophosphate ditetradecanoyl  (cytosol)

70. CDP-diacylglycerol synthetase (n-C14:1) (rxn08308), EC 2.7.7.41
   CTP + 1,2-ditetradec-7-enoyl-sn-glycerol 3-phosphate <-> PPi + CDP-1,2-ditetradec-7-enoylglycerol  (cytosol)

71. Phosphatidylglycerol synthase (n-C14:1) (rxn09110), EC 2.7.8.5
   Glycerol-3-phosphate + CDP-1,2-ditetradec-7-enoylglycerol <-> CMP + Phosphatidylglycerophosphate ditetradec-7-enoyl  (cytosol)

72. CDP-diacylglycerol synthetase (n-C16:0) (rxn08309), EC 2.7.7.41
   CTP + 1,2-dihexadecanoyl-sn-glycerol 3-phosphate <-> PPi + CDP-1,2-dihexadecanoylglycerol  (cytosol)

73. Phosphatidylglycerol synthase (n-C16:0) (rxn09111), EC 2.7.8.5
   Glycerol-3-phosphate + CDP-1,2-dihexadecanoylglycerol -> CMP + Phosphatidylglycerophosphate dihexadecanoyl  (cytosol)

74. CDP-diacylglycerol synthetase (n-C16:1) (rxn08310), EC 2.7.7.41
   CTP + 1,2-dihexadec-9-enoyl-sn-glycerol 3-phosphate <-> PPi + CDP-1,2-dihexadec-9-enoylglycerol  (cytosol)

75. Phosphatidylglycerol synthase (n-C16:1) (rxn09112), EC 2.7.8.5
   Glycerol-3-phosphate + CDP-1,2-dihexadec-9-enoylglycerol <-> CMP + Phosphatidylglycerophosphate dihexadec-9-enoyl  (cytosol)

76. CDP-diacylglycerol synthetase (n-C18:0) (rxn08311), EC 2.7.7.41
   CTP + 1,2-dioctadecanoyl-sn-glycerol 3-phosphate <-> PPi + CDP-1,2-dioctadecanoylglycerol  (cytosol)

77. Phosphatidylglycerol synthase (n-C18:0) (rxn09113), EC 2.7.8.5
   Glycerol-3-phosphate + CDP-1,2-dioctadecanoylglycerol <-> CMP + Phosphatidylglycerophosphate dioctadecanoyl  (cytosol)

78. CDP-diacylglycerol synthetase (n-C18:1) (rxn08312), EC 2.7.7.41
   CTP + 1,2-dioctadec-11-enoyl-sn-glycerol 3-phosphate <-> PPi + CDP-1,2-dioctadec-11-enoylglycerol  (cytosol)

79. Phosphatidylglycerol synthase (n-C18:1) (rxn09114), EC 2.7.8.5
   Glycerol-3-phosphate + CDP-1,2-dioctadec-11-enoylglycerol <-> CMP + Phosphatidylglycerophosphate dioctadec-11-enoyl  (cytosol)

80. ribonucleoside-triphosphate reductase (CTP) (flavodoxin) (rxn09237)
   CTP + flavodoxin (reduced) <-> H2O + dCTP + flavodoxin (oxidized)  (cytosol)

81. flavodoxin reductase (NADPH) (rxn08519), EC 1.18.1.2
   NADPH + H+ + flavodoxin (oxidized) <-> NADP + flavodoxin (reduced)  (cytosol)

82. ribonucleoside-triphosphate reductase (ATP) (flavodoxin) (rxn09235)
   ATP + flavodoxin (reduced) <-> H2O + dATP + flavodoxin (oxidized)  (cytosol)

83. rxn90003, EC 2.7.2.3
   H+ + dATP + 3-Phosphoglycerate <-> dADP + 1,3-Bisphospho-D-glycerate  (cytosol)

84. 3-Phospho-D-glyceroyl phosphate phosphohydrolase (rxn01103), EC 3.6.1.7
   H2O + 1,3-Bisphospho-D-glycerate -> Phosphate + 2 H+ + 3-Phosphoglycerate  (cytosol)

85. rxn90002, EC 2.7.2.3
   H+ + 3-Phosphoglycerate + dGTP <-> 1,3-Bisphospho-D-glycerate + dGDP  (cytosol)

86. phosphopantothenate-cysteine ligase (rxn10003), EC 6.3.2.5
   CTP + L-Cysteine + 4-phosphopantothenate -> Phosphate + H+ + CDP + (R)-4'-Phosphopantothenoyl-L-cysteine  (cytosol)

87. isoheptadecanoyl-phosphatidate cytidylyltransferase (rxn10220), EC 2.7.7.41
   CTP + 1,2-diisoheptadecanoyl-sn-glycerol 3-phosphate <-> PPi + CDP-1,2-diisoheptadecanoylglycerol  (cytosol)

88. isoheptadecanoyl-CDPdiacylglycerol:sn-glycerol-3-phosphate 3-phosphatidyltransferase (rxn10259), EC 2.7.8.5
   Glycerol-3-phosphate + CDP-1,2-diisoheptadecanoylglycerol -> CMP + Diisoheptadecanoylphosphatidylglycerophosphate  (cytosol)

89. anteisoheptadecanoyl-phosphatidate cytidylyltransferase (rxn10221), EC 2.7.7.41
   CTP + 1,2-dianteisoheptadecanoyl-sn-glycerol 3-phosphate <-> PPi + CDP-1,2-dianteisoheptadecanoylglycerol  (cytosol)

90. anteisoheptadecanoyl-CDPdiacylglycerol:sn-glycerol-3-phosphate 3-phosphatidyltransferase (rxn10260), EC 2.7.8.5
   Glycerol-3-phosphate + CDP-1,2-dianteisoheptadecanoylglycerol -> CMP + Dianteisoheptadecanoylphosphatidylglycerophosphate  (cytosol)

91. isotetradecanoyl-phosphatidate cytidylyltransferase (rxn10222), EC 2.7.7.41
   CTP + 1,2-diisotetradecanoyl-sn-glycerol 3-phosphate <-> PPi + CDP-1,2-diisotetradecanoylglycerol  (cytosol)

92. isotetradecanoyl-CDPdiacylglycerol:sn-glycerol-3-phosphate 3-phosphatidyltransferase (rxn10261), EC 2.7.8.5
   Glycerol-3-phosphate + CDP-1,2-diisotetradecanoylglycerol -> CMP + Diisotetradecanoylphosphatidylglycerophosphate  (cytosol)

93. isopentadecanoyl-phosphatidate cytidylyltransferase (rxn10223), EC 2.7.7.41
   CTP + 1,2-diisopentadecanoyl-sn-glycerol 3-phosphate <-> PPi + CDP-1,2-diisopentadecanoylglycerol  (cytosol)

94. isopentadecanoyl-CDPdiacylglycerol:sn-glycerol-3-phosphate 3-phosphatidyltransferase (rxn10262), EC 2.7.8.5
   Glycerol-3-phosphate + CDP-1,2-diisopentadecanoylglycerol -> CMP + Diisopentadecanoylphosphatidylglycerophosphate  (cytosol)

95. anteisopentadecanoyl-phosphatidate cytidylyltransferase (rxn10224), EC 2.7.7.41
   CTP + 1,2-dianteisopentadecanoyl-sn-glycerol 3-phosphate <-> PPi + CDP-1,2-dianteisopentadecanoylglycerol  (cytosol)

96. anteisopentadecanoyl-CDPdiacylglycerol:sn-glycerol-3-phosphate 3-phosphatidyltransferase (rxn10263), EC 2.7.8.5
   Glycerol-3-phosphate + CDP-1,2-dianteisopentadecanoylglycerol -> CMP + Dianteisopentadecanoylphosphatidylglycerophosphate  (cytosol)

97. isohexadecanoyl-phosphatidate cytidylyltransferase (rxn10225), EC 2.7.7.41
   CTP + 1,2-diisohexadecanoyl-sn-glycerol 3-phosphate <-> PPi + CDP-1,2-diisohexadecanoylglycerol  (cytosol)

98. isohexadecanoyl-CDPdiacylglycerol:sn-glycerol-3-phosphate 3-phosphatidyltransferase (rxn10264), EC 2.7.8.5
   Glycerol-3-phosphate + CDP-1,2-diisohexadecanoylglycerol -> CMP + Diisohexadecanoylphosphatidylglycerophosphate  (cytosol)

99. D-Glucose-6-phosphate ketol-isomerase (rxn00558), EC 5.3.1.9
   D-glucose-6-phosphate <-> D-fructose-6-phosphate  (cytosol)

100. trans-1,2-dihydrobenzene-1,2-diol:NADP+ oxidoreductase (rxn00585), EC 1.3.1.20
   NADP + trans-1,2-Dihydrobenzene-1,2-diol -> NADPH + H+ + Catechol  (cytosol)

101. 6-Phospho-beta-D-glucosyl-(1,4)-D-gluxose glucohydrolase (rxn00608), EC 3.2.1.86
   H2O + cellobiose 6-phoshate -> D-Glucose + D-glucose-6-phosphate  (cytosol)

102. Amylomaltase (maltohexaose) (rxn08129), EC 2.4.1.25
   Maltose + Maltohexaose <-> D-Glucose + Maltoheptaose  (cytosol)

103. Glucokinase (rxn09502), EC 2.7.1.2
   ATP + D-Glucose -> ADP + beta-D-Glucose 6-phosphate  (cytosol)

104. beta-glucosidase (methyl-alpha-D-glucoside) (rxn09978), EC 3.2.1.21
   H2O + alpha-Methyl-D-glucoside <-> D-Glucose + Methanol  (cytosol)

105. beta-glucosidase (rxn09979), EC 3.2.1.21
   H2O + beta-Methylglucoside <-> D-Glucose + Methanol  (cytosol)

106. Hydorogen-peroxide:hydrogen-peroxide oxidoreductase (rxn00427), EC 1.11.1.6, 1.11.1.7
   H2O2 + Methanol -> 2 H2O + Formaldehyde  (cytosol)

107. Protein-L-glutamate-O4-methyl-ester acylhydrolase (rxn06196), EC 3.1.1.61
   H2O + Protein glutamate methyl ester <-> H+ + Methanol + Protein glutamate  (cytosol)

108. S-Adenosyl-L-methionine:protein-L-glutamate O-methyltransferase (rxn06195), EC 2.1.1.80
   S-Adenosyl-L-methionine + Protein glutamate -> S-Adenosyl-homocysteine + Protein glutamate methyl ester  (cytosol)

109. rxn11511, EC 3.5.-.-
   H2O + Fructoselysine 6-phosphate <-> L-Lysine + D-glucose-6-phosphate  (cytosol)

110. Lysyl-tRNA synthetase (rxn08857), EC 6.1.1.6
   ATP + L-Lysine + H+ + tRNA(Lys) -> PPi + AMP + L-Lysine-tRNA (Lys)  (cytosol)

111. Glycerophosphodiester glycerophosphohydrolase (rxn00622), EC 3.1.4.46
   H2O + Glycerophosphodiester -> Alcohol + Glycerol-3-phosphate  (cytosol)

112. G3POA_BS (rxn05269), EC 2.3.1.15
   Glycerol-3-phosphate + 0.1 Palmitoyl-CoA + 0.03 strcoa + 0.03 Myristoyl-CoA + 0.07 fa11coa + 0.17 fa12coa + 0.01 fa1coa + 0.2 fa3coa + 0.34 fa4coa + 0.05 fa6coa <-> CoA + 0.01 1ag3p_BS  (cytosol)

113. glycerol-3-phosphate O-acyltransferase (rxn10410), EC 2.3.1.15
   Glycerol-3-phosphate + 0.1 Palmitoyl-CoA + 0.03 strcoa + 0.03 Myristoyl-CoA + 0.07 Iso-C17:0 CoA + 0.17 Anteiso-C17:0 CoA + 0.01 Iso-C14:0 CoA + 0.2 Iso-C15:0 CoA + 0.34 Anteiso-C15:0 CoA + 0.05 Iso-C16:0 CoA <-> CoA + 0.01 1ag3p_BS  (cytosol)

114. glycerol-3-phosphate acyltransferase (C12:0) (rxn08546), EC 2.3.1.15
   Glycerol-3-phosphate + Dodecanoyl-ACP -> ACP + 1-dodecanoyl-sn-glycerol 3-phosphate  (cytosol)

115. 1-tetradec-7-enoyl-sn-glycerol 3-phosphate O-acyltransferase (n-C14:1) (rxn08085), EC 2.3.1.51
   Tetradecenoyl-ACP + 1-tetradec-7-enoyl-sn-glycerol 3-phosphate <-> ACP + 1,2-ditetradec-7-enoyl-sn-glycerol 3-phosphate  (cytosol)

116. 1-octadec-7-enoyl-sn-glycerol 3-phosphate O-acyltransferase (n-C18:1) (rxn08089), EC 2.3.1.51
   Octadecenoyl-ACP + 1-octadec-11-enoyl-sn-glycerol 3-phosphate <-> ACP + 1,2-dioctadec-11-enoyl-sn-glycerol 3-phosphate  (cytosol)

117. glycerol-3-phosphate acyltransferase (C14:1) (rxn08548), EC 2.3.1.15
   Glycerol-3-phosphate + Tetradecenoyl-ACP <-> ACP + 1-tetradec-7-enoyl-sn-glycerol 3-phosphate  (cytosol)

118. glycerol-3-phosphate acyltransferase (C18:1) (rxn08552), EC 2.3.1.15
   Glycerol-3-phosphate + Octadecenoyl-ACP <-> ACP + 1-octadec-11-enoyl-sn-glycerol 3-phosphate  (cytosol)

119. Lysophospholipase L1 (2-acylglycerophosphotidate, n-C18:1) (periplasm) (rxn08802), EC 3.1.1.5
   H2O + 1-octadec-11-enoyl-sn-glycerol 3-phosphate -> H+ + Glycerol-3-phosphate + octadecenoate  (cytosol)

120. glycerol-3-phosphate acyltransferase (C14:0) (rxn08547), EC 2.3.1.15
   Glycerol-3-phosphate + Myristoyl-ACP -> ACP + 1-tetradecanoyl-sn-glycerol 3-phosphate  (cytosol)

121. 1-tetradecanoyl-sn-glycerol 3-phosphate O-acyltransferase (n-C14:0) (rxn08084), EC 2.3.1.51
   Myristoyl-ACP + 1-tetradecanoyl-sn-glycerol 3-phosphate -> ACP + 1,2-ditetradecanoyl-sn-glycerol 3-phosphate  (cytosol)

122. Lysophospholipase L1 (2-acylglycerophosphotidate, n-C14:0) (periplasm) (rxn08797), EC 3.1.1.5
   H2O + 1-tetradecanoyl-sn-glycerol 3-phosphate -> H+ + Glycerol-3-phosphate + Myristic acid  (cytosol)

123. glycerol-3-phosphate acyltransferase (C16:0) (rxn08549), EC 2.3.1.15
   Glycerol-3-phosphate + Palmitoyl-ACP -> ACP + 1-hexadecanoyl-sn-glycerol 3-phosphate  (cytosol)

124. 1-hexadecanoyl-sn-glycerol 3-phosphate O-acyltransferase (n-C16:0) (rxn08086), EC 2.3.1.51
   Palmitoyl-ACP + 1-hexadecanoyl-sn-glycerol 3-phosphate -> ACP + 1,2-dihexadecanoyl-sn-glycerol 3-phosphate  (cytosol)

125. Lysophospholipase L1 (2-acylglycerophosphotidate, n-C16:0) (periplasm) (rxn08799), EC 3.1.1.5
   H2O + 1-hexadecanoyl-sn-glycerol 3-phosphate -> H+ + Glycerol-3-phosphate + Palmitate  (cytosol)

126. glycerol-3-phosphate acyltransferase (C16:1) (rxn08550), EC 2.3.1.15
   Glycerol-3-phosphate + Hexadecenoyl-ACP -> ACP + 1-hexadec-9-enoyl-sn-glycerol 3-phosphate  (cytosol)

127. 1-hexadec-7-enoyl-sn-glycerol 3-phosphate O-acyltransferase (n-C16:1) (rxn08087), EC 2.3.1.51
   Hexadecenoyl-ACP + 1-hexadec-9-enoyl-sn-glycerol 3-phosphate -> ACP + 1,2-dihexadec-9-enoyl-sn-glycerol 3-phosphate  (cytosol)

128. Lysophospholipase L1 (2-acylglycerophosphotidate, n-C16:1) (periplasm) (rxn08800), EC 3.1.1.5
   H2O + 1-hexadec-9-enoyl-sn-glycerol 3-phosphate -> H+ + Glycerol-3-phosphate + hexadecenoate  (cytosol)

129. glycerol-3-phosphate acyltransferase (C18:0) (rxn08551), EC 2.3.1.15
   Glycerol-3-phosphate + Octadecanoyl-ACP -> ACP + 1-octadecanoyl-sn-glycerol 3-phosphate  (cytosol)

130. 1-octadecanoyl-sn-glycerol 3-phosphate O-acyltransferase (n-C18:0) (rxn08088), EC 2.3.1.51
   Octadecanoyl-ACP + 1-octadecanoyl-sn-glycerol 3-phosphate -> ACP + 1,2-dioctadecanoyl-sn-glycerol 3-phosphate  (cytosol)

131. Lysophospholipase L1 (2-acylglycerophosphotidate, n-C18:0) (periplasm) (rxn08801), EC 3.1.1.5
   H2O + 1-octadecanoyl-sn-glycerol 3-phosphate -> H+ + Glycerol-3-phosphate + ocdca  (cytosol)

132. palmitoyl-glycerol-3-phosphate O-acyltransferase (rxn10202), EC 2.3.1.15
   Glycerol-3-phosphate + Palmitoyl-CoA -> CoA + 1-hexadecanoyl-sn-glycerol 3-phosphate  (cytosol)

133. palmitoyl-1-acylglycerol-3-phosphate O-acyltransferase (rxn10211), EC 2.3.1.51
   Palmitoyl-CoA + 1-hexadecanoyl-sn-glycerol 3-phosphate -> CoA + 1,2-dihexadecanoyl-sn-glycerol 3-phosphate  (cytosol)

134. myristoyl-glycerol-3-phosphate O-acyltransferase (rxn10203), EC 2.3.1.15
   Glycerol-3-phosphate + Myristoyl-CoA -> CoA + 1-tetradecanoyl-sn-glycerol 3-phosphate  (cytosol)

135. myristoyl-1-acylglycerol-3-phosphate O-acyltransferase (rxn10212), EC 2.3.1.51
   Myristoyl-CoA + 1-tetradecanoyl-sn-glycerol 3-phosphate -> CoA + 1,2-ditetradecanoyl-sn-glycerol 3-phosphate  (cytosol)

136. isoheptadecanoyl-glycerol-3-phosphate O-acyltransferase (rxn10205), EC 2.3.1.15
   Glycerol-3-phosphate + fa11coa -> CoA + 1-isoheptadecanoyl-sn-glycerol 3-phosphate  (cytosol)

137. isoheptadecanoyl-1-acylglycerol-3-phosphate O-acyltransferase (rxn10214), EC 2.3.1.51
   fa11coa + 1-isoheptadecanoyl-sn-glycerol 3-phosphate -> CoA + 1,2-diisoheptadecanoyl-sn-glycerol 3-phosphate  (cytosol)

138. anteisoheptadecanoyl-glycerol-3-phosphate O-acyltransferase (rxn10206), EC 2.3.1.15
   Glycerol-3-phosphate + fa12coa -> CoA + 1-anteisoheptadecanoyl-sn-glycerol 3-phosphate  (cytosol)

139. anteisoheptadecanoyl-1-acylglycerol-3-phosphate O-acyltransferase (rxn10215), EC 2.3.1.51
   fa12coa + 1-anteisoheptadecanoyl-sn-glycerol 3-phosphate -> CoA + 1,2-dianteisoheptadecanoyl-sn-glycerol 3-phosphate  (cytosol)

140. isotetradecanoyl-glycerol-3-phosphate O-acyltransferase (rxn10207), EC 2.3.1.15
   Glycerol-3-phosphate + fa1coa -> CoA + 1-isotetradecanoyl-sn-glycerol 3-phosphate  (cytosol)

141. isotetradecanoyl-1-acylglycerol-3-phosphate O-acyltransferase (rxn10216), EC 2.3.1.51
   fa1coa + 1-isotetradecanoyl-sn-glycerol 3-phosphate -> CoA + 1,2-diisotetradecanoyl-sn-glycerol 3-phosphate  (cytosol)

142. isopentadecanoyl-glycerol-3-phosphate O-acyltransferase (rxn10208), EC 2.3.1.15
   Glycerol-3-phosphate + fa3coa -> CoA + 1-isopentadecanoyl-sn-glycerol 3-phosphate  (cytosol)

143. isopentadecanoyl-1-acylglycerol-3-phosphate O-acyltransferase (rxn10217), EC 2.3.1.51
   fa3coa + 1-isopentadecanoyl-sn-glycerol 3-phosphate -> CoA + 1,2-diisopentadecanoyl-sn-glycerol 3-phosphate  (cytosol)

144. anteisopentadecanoyl-glycerol-3-phosphate O-acyltransferase (rxn10209), EC 2.3.1.15
   Glycerol-3-phosphate + fa4coa -> CoA + 1-anteisopentadecanoyl-sn-glycerol 3-phosphate  (cytosol)

145. anteisopentadecanoyl-1-acylglycerol-3-phosphate O-acyltransferase (rxn10218), EC 2.3.1.51
   fa4coa + 1-anteisopentadecanoyl-sn-glycerol 3-phosphate -> CoA + 1,2-dianteisopentadecanoyl-sn-glycerol 3-phosphate  (cytosol)

146. isohexadecanoyl-glycerol-3-phosphate O-acyltransferase (rxn10210), EC 2.3.1.15
   Glycerol-3-phosphate + fa6coa -> CoA + 1-isohexadecanoyl-sn-glycerol 3-phosphate  (cytosol)

147. isohexadecanoyl-1-acylglycerol-3-phosphate O-acyltransferase (rxn10219), EC 2.3.1.51
   fa6coa + 1-isohexadecanoyl-sn-glycerol 3-phosphate -> CoA + 1,2-diisohexadecanoyl-sn-glycerol 3-phosphate  (cytosol)

148. fatty-acid-CoA ligase (octadecanoate transport via vectoral Co-A coupling) (rxn08454), EC 6.2.1.3
   ATP + CoA + H+ + ocdca -> PPi + AMP + strcoa  (cytosol)

149. stearoyl-1-acylglycerol-3-phosphate O-acyltransferase (rxn10213), EC 2.3.1.51
   strcoa + 1-octadecanoyl-sn-glycerol 3-phosphate -> CoA + 1,2-dioctadecanoyl-sn-glycerol 3-phosphate  (cytosol)